KBase model GCF_000974425.1: Purine metabolism
Organism: Spirosoma radiotolerans
51 reactions and 45 genes.
The model file names no subsystems; reactions are grouped by the subsystem or pathway that their identifiers have in BiGG, VMH, KEGG or MetaCyc, so a group may be only a fragment of its pathway.

- H2O + Guanosine 3',5'-bis(diphosphate) -> PPi + GDP in the cytosol. guanosine-3',5'-bis(diphosphate) 3'-diphosphohydrolase (EC 3.1.7.2), encoded by SD10_RS10365. KEGG R00336.
- ATP + AMP + H+ <-> 2 ADP in the cytosol. ATP:AMP phosphotransferase (EC 2.7.4.3), encoded by SD10_RS28130. KEGG R00127.
- H2O + AMP <-> ribose-5-phosphate + Adenine in the cytosol. AMP phosphoribohydrolase (EC 3.2.2.4), encoded by SD10_RS05340. KEGG R00182.
- H2O + H+ + Adenine -> NH3 + HYXN in the cytosol. Adenine aminohydrolase (EC 3.5.4.2), encoded by SD10_RS05490. KEGG R01244.
- PRPP + HYXN -> PPi + H+ + IMP in the cytosol. IMP:diphosphate phospho-D-ribosyltransferase (EC 2.4.2.8), encoded by SD10_RS25890. KEGG R01132.
- GTP + L-Aspartate + IMP -> Phosphate + GDP + 2 H+ + Adenylosuccinate in the cytosol. IMP:L-aspartate ligase (GDP-forming) (EC 6.3.4.4), encoded by SD10_RS10350. KEGG R01135.
- Adenylosuccinate <-> AMP + Fumarate in the cytosol. N6-(1,2-dicarboxyethyl)AMP AMP-lyase (fumarate-forming) (EC 4.3.2.2), encoded by SD10_RS23145. KEGG R01083.
- SAICAR <-> H+ + Fumarate + AICAR in the cytosol. 1-(5'-Phosphoribosyl)-5-amino-4-(N-succinocarboxamide)-imidazole AMP-lyase (EC 4.3.2.2), encoded by SD10_RS23145. KEGG R04559.
- 10-Formyltetrahydrofolate + AICAR <-> Tetrahydrofolate + FAICAR in the cytosol. 10-Formyltetrahydrofolate:5'-phosphoribosyl-5-amino-4-imidazolecarboxamide formyltransferase (EC 2.1.2.3), encoded by SD10_RS27560. KEGG R04560.
- 10-Formyltetrahydrofolate + GAR <-> H+ + Tetrahydrofolate + N-Formyl-GAR in the cytosol. 10-Formyltetrahydrofolate:5'-phosphoribosylglycinamide formyltransferase (EC 2.1.2.2), encoded by SD10_RS01130. KEGG R04325.
- H2O + ATP + L-Glutamine + N-Formyl-GAR -> ADP + Phosphate + L-Glutamate + H+ + 5'-Phosphoribosylformylglycinamidine in the cytosol. 5'-Phosphoribosylformylglycinamide:L-glutamine amido-ligase (ADP-forming) (EC 6.3.5.3), encoded by SD10_RS21590 and SD10_RS17010 and SD10_RS12720. KEGG R04463.
- ATP + 5'-Phosphoribosylformylglycinamidine <-> ADP + Phosphate + H+ + AIR in the cytosol. 2-(Formamido)-N1-(5-phosphoribosyl)acetamidine cyclo-ligase (ADP-forming) (EC 6.3.3.1), encoded by SD10_RS22915. KEGG R04208.
- H2O + IMP <-> FAICAR in the cytosol. IMP 1,2-hydrolase (decyclizing) (EC 2.1.2.3, 3.5.4.10), encoded by SD10_RS27560. KEGG R01127.
- H2O + IMP -> Phosphate + Inosine in the cytosol. Inosine 5'-monophosphate phosphohydrolase (EC 3.1.3.5, 3.1.3.99), encoded by SD10_RS23755 and SD10_RS23760. KEGG R01126.
- H2O + Inosine <-> D-Ribose + HYXN in the cytosol. Inosine ribohydrolase (EC 3.2.2.1, 3.2.2.2, 3.2.2.8), encoded by SD10_RS03480 and SD10_RS12040 and SD10_RS00030 and SD10_RS17450. KEGG R01770.
- H2O + Adenosine <-> D-Ribose + Adenine in the cytosol. Adenosine ribohydrolase (EC 3.2.2.1, 3.2.2.7, 3.2.2.8), encoded by SD10_RS03480 and SD10_RS12040 and SD10_RS00030 and SD10_RS17450. KEGG R01245.
- H2O + Xanthosine <-> D-Ribose + XAN in the cytosol. Xanthosine ribohydrolase (EC 3.2.2.1, 3.2.2.8), encoded by SD10_RS03480 and SD10_RS12040 and SD10_RS00030 and SD10_RS17450. KEGG R02143.
- H2O + Guanosine <-> D-Ribose + Guanine in the cytosol. Guanosine ribohydrolase (EC 3.2.2.1, 3.2.2.8), encoded by SD10_RS03480 and SD10_RS12040 and SD10_RS00030 and SD10_RS17450. KEGG R01677.
- PRPP + Guanine -> PPi + H+ + GMP in the cytosol. GMP:diphosphate 5-phospho-alpha-D-ribosyltransferase (EC 2.4.2.22, 2.4.2.7, 2.4.2.8), encoded by SD10_RS25890. KEGG R01229.
- H2O + GMP -> Phosphate + Guanosine in the cytosol. Guanosine 5'-monophosphate phosphohydrolase (EC 3.1.3.5), encoded by SD10_RS23755 and SD10_RS23760. KEGG R01227.
- ATP + H+ + GMP <-> ADP + GDP in the cytosol. ATP:GMP phosphotransferase (EC 2.7.4.8), encoded by SD10_RS26870. KEGG R00332.
- H2O + H+ + Guanine -> NH3 + XAN in the cytosol. Guanine aminohydrolase (EC 3.5.4.3), encoded by SD10_RS14805. KEGG R01676.
- H2O + NAD + HYXN <-> NADH + H+ + XAN in the cytosol. hypoxanthine:NAD+ oxidoreductase (EC 1.17.1.4), encoded by SD10_RS11825 and SD10_RS13355 and SD10_RS21180. KEGG R01768.
- H2O + NAD + XAN -> NADH + H+ + Urate in the cytosol. xanthine:NAD+ oxidoreductase (EC 1.1.1.204, 1.17.1.4), encoded by SD10_RS11825 and SD10_RS13355 and SD10_RS21180. KEGG R02103.
- PRPP + XAN -> PPi + H+ + XMP in the cytosol. XMP:pyrophosphate phosphoribosyltransferase (EC 2.4.2.22, 2.4.2.8), encoded by SD10_RS25890. KEGG R02142.
- H2O + ATP + L-Glutamine + XMP -> PPi + AMP + L-Glutamate + 3 H+ + GMP in the cytosol. Xanthosine-5'-phosphate:L-glutamine amido-ligase (AMP-forming) (EC 6.3.5.2), encoded by SD10_RS15055. KEGG R01231.
- H2O + XMP -> Phosphate + Xanthosine in the cytosol. Xanthosine 5'-phosphate phosphohydrolase (EC 3.1.3.5), encoded by SD10_RS23755 and SD10_RS23760. KEGG R02719.
- H2O + NAD + IMP <-> NADH + H+ + XMP in the cytosol. IMP:NAD+ oxidoreductase (EC 1.1.1.205), encoded by SD10_RS07330 and SD10_RS14105. KEGG R01130.
- H+ + 5'-Phosphoribosyl-4-carboxy-5-aminoimidazole -> CO2 + AIR in the cytosol. 1-(5-Phospho-D-ribosyl)-5-amino-4-imidazolecarboxylate carboxy-lyase (EC 4.1.1.21), encoded by (SD10_RS22935 and SD10_RS07365) or SD10_RS07365 or SD10_RS22935. KEGG R04209.
- 5-Hydroxy-2-oxo-4-ureido-2,5-dihydro-1H-imidazole-5-carboxylate -> CO2 + (R)-Allantoin in the cytosol. rxn04457, no gene assigned. KEGG R06605.
- H2O + L-Glutamine + PRPP -> PPi + L-Glutamate + H+ + 5-Phosphoribosylamine in the cytosol. 5-phosphoribosylamine:diphosphate phospho-alpha-D-ribosyltransferase (glutamate-amidating) (EC 2.4.2.14), encoded by SD10_RS23045. KEGG R01072.
- ATP + Glycine + 5-Phosphoribosylamine -> ADP + Phosphate + H+ + GAR in the cytosol. 5-Phospho-D-ribosylamine:glycine ligase (ADP-forming) (EC 6.3.4.13), encoded by SD10_RS23080. KEGG R04144.
- ATP + GDP <-> ADP + GTP in the cytosol. ATP:GDP phosphotransferase (EC 2.7.4.6), encoded by SD10_RS22870. KEGG R00330.
- H2O + AMP -> Phosphate + Adenosine in the cytosol. Adenosine 5'-monophosphate phosphohydrolase (EC 3.1.3.5), encoded by SD10_RS23755 and SD10_RS23760. KEGG R00183.
- ATP + L-Aspartate + 5'-Phosphoribosyl-4-carboxy-5-aminoimidazole -> ADP + Phosphate + H+ + SAICAR in the cytosol. 1-(5-Phosphoribosyl)-5-amino-4-carboxyimidazole:L-aspartate ligase (ADP-forming) (EC 6.3.2.6), encoded by SD10_RS16185. KEGG R04591.
- ATP + IDP <-> ADP + ITP in the cytosol. ATP:IDP phosphotransferase (EC 2.7.4.6), encoded by SD10_RS22870. KEGG R00722.
- H2O + ADPribose -> AMP + 2 H+ + ribose-5-phosphate in the cytosol. ADPribose ribophosphohydrolase (EC 3.6.1.-, 3.6.1.13, 3.6.1.21), encoded by SD10_RS03465 and SD10_RS10740. KEGG R01054_C00117xC03736.
- ADP + trdrd -> H2O + dADP + trdox in the cytosol. 2'-Deoxyadenosine 5'-diphosphate:oxidized-thioredoxin 2'-oxidoreductase (EC 1.17.4.1), encoded by SD10_RS00055 or SD10_RS21525. KEGG R02017.
- ATP + H+ + dAMP <-> ADP + dADP in the cytosol. ATP:dAMP phosphotransferase (EC 2.7.4.11, 2.7.4.3), encoded by SD10_RS28130. KEGG R01547.
- ATP + dADP <-> ADP + dATP in the cytosol. ATP:dADP phosphotransferase (EC 2.7.4.6), encoded by SD10_RS22870. KEGG R01137.
- ATP + Sulfate <-> PPi + APS in the cytosol. ATP:sulfate adenylyltransferase (EC 2.7.7.4), encoded by SD10_RS11000 or SD10_RS10995. KEGG R00529.
- ATP + GTP <-> AMP + 2 H+ + Guanosine 5'-triphosphate,3'-diphosphate in the cytosol. ATP:GTP 3'-diphosphotransferase (EC 2.7.6.5), encoded by SD10_RS10365. KEGG R00429.
- ATP -> PPi + H+ + cAMP in the cytosol. ATP diphosphate-lyase (cyclizing; 3',5'-cyclic-AMP-forming) (EC 4.6.1.1), encoded by (SD10_RS09385 and SD10_RS01285 and SD10_RS00200 and SD10_RS08145) or (SD10_RS09385 and SD10_RS01285 and SD10_RS00200 and SD10_RS08145). KEGG R00089.
- GDP + trdrd -> H2O + dGDP + trdox in the cytosol. 2'-Deoxyguanosine 5'-diphosphate:oxidized-thioredoxin 2'-oxidoreductase (EC 1.17.4.1), encoded by SD10_RS00055 or SD10_RS21525. KEGG R02019.
- ATP + H+ + dGMP <-> ADP + dGDP in the cytosol. ATP:(d)GMP phosphotransferase (EC 2.7.4.12, 2.7.4.8), encoded by SD10_RS26870. KEGG R02090.
- ATP + dGDP <-> ADP + dGTP in the cytosol. ATP:dGDP phosphotransferase (EC 2.7.4.6), encoded by SD10_RS22870. KEGG R01857.
- H2O + dGTP <-> Deoxyguanosine + Triphosphate in the cytosol. dGTP triphosphohydrolase (EC 3.1.5.1), encoded by SD10_RS03235. KEGG R01856.
- ATP + Deoxyguanosine <-> ADP + H+ + dGMP in the cytosol. ATP:deoxyguanosine 5'-phosphotransferase (EC 2.7.1.113), encoded by SD10_RS10785. KEGG R01967.
- H2O + dGMP -> Phosphate + Deoxyguanosine in the cytosol. 2'-Deoxyguanosine 5'-monophosphate phosphohydrolase (EC 3.1.3.5), encoded by SD10_RS23755 and SD10_RS23760. KEGG R01968.
- ATP + Deoxyadenosine <-> ADP + H+ + dAMP in the cytosol. ATP:deoxyadenosine 5'-phosphotransferase (EC 2.7.1.76), encoded by SD10_RS10785. KEGG R02089.
- H2O + dAMP -> Phosphate + Deoxyadenosine in the cytosol. 2'-Deoxyadenosine 5'-monophosphate phosphohydrolase (EC 3.1.3.5), encoded by SD10_RS23755 and SD10_RS23760. KEGG R02088.

Genes: SD10_RS25890, SD10_RS23145, SD10_RS11825, SD10_RS13355, SD10_RS21180, SD10_RS10365, SD10_RS28130, SD10_RS05490, SD10_RS23755, SD10_RS23760, SD10_RS05340, SD10_RS22935, SD10_RS07365, SD10_RS15055, SD10_RS10785, SD10_RS03480, SD10_RS12040, SD10_RS00030, SD10_RS17450, SD10_RS23045, SD10_RS22870, SD10_RS10350, SD10_RS03235, SD10_RS26870, SD10_RS16185, SD10_RS27560, SD10_RS03465, SD10_RS10740, SD10_RS23080, SD10_RS00055, SD10_RS21525, SD10_RS11000, SD10_RS10995, SD10_RS09385, SD10_RS01285, SD10_RS00200, SD10_RS08145, SD10_RS22915, SD10_RS07330, SD10_RS14105, SD10_RS21590, SD10_RS17010, SD10_RS12720, SD10_RS14805, SD10_RS01130